bin_001 (David-Lee86/min-com-choc): protein S-nitrosylation and denitrosylation
Organism: an organism or community that the file does not name
5 reactions and 1 gene.

- a [protein]-L-cysteine + nitric oxide + dioxygen → a [protein] 3-nitrosothio-L-alanine + superoxide + H+ in the cytosol. RXN-17880, no gene assigned.
- a [protein] 3-nitrosothio-L-alanine + glutathione ⇌ a [protein]-L-cysteine + S-nitrosoglutathione in the cytosol. RXN-17887, no gene assigned.
- S-nitrosoglutathione + NADH + H+ → S-(hydroxysulfenamide)glutathione + NAD+ in the cytosol. RXN-17884, encoded by bin_001_contig22_74769_75890_-.
- S-(hydroxysulfenamide)glutathione + glutathione → glutathione disulfide + hydroxylamine in the cytosol. RXN-17886, no gene assigned.
- 2 H+ + hydroxylamine + NADH → ammonium + H2O + NAD+ in the cytosol. Ammonia:(acceptor) oxidoreductase, no gene assigned.